B_longum_NCC2705 (cumbof/muODE): pyrimidine deoxyribonucleotides biosynthesis from CTP
Organism: an organism or community that the file does not name
26 reactions and 9 genes.

1. ATP phosphohydrolase (protein-secreting) (rxn00062_c0), EC 7.1.2.2
   H2O + ATP => H+ + ADP + Phosphate  (cytosol)
   Genes: NC_004307_2_1081 or NC_004307_2_1064 or NC_004307_2_1379

2. ATP:2'-deoxy-5-hydroxymethylcytidine-5'-diphosphate phosphotransferase (rxn00107_c0), EC 2.7.4.6
   ATP + 2'-Deoxy-5-hydroxymethylcytidine-5'-diphosphate <=> ADP + 2'-Deoxy-5-hydroxymethylcytidine-5'-triphosphate  (cytosol)

3. ATP:5-hydroxymethyldeoxycytidylate phosphotransferase (rxn00108_c0), EC 2.7.4.12, 2.7.4.13, 2.7.4.9
   ADP + 2'-Deoxy-5-hydroxymethylcytidine-5'-diphosphate <=> H+ + ATP + 5-Hydroxymethyldeoxycytidylate  (cytosol)
   Genes: NC_004307_2_1208

4. ATP:UDP phosphotransferase (rxn00117_c0), EC 2.7.4.6
   ATP + UDP <=> ADP + UTP  (cytosol)

5. ATP:GDP phosphotransferase (rxn00237_c0), EC 2.7.4.6
   ATP + GDP <=> ADP + GTP  (cytosol)

6. ATP:nucleoside-diphosphate phosphotransferase (rxn00238_c0), EC 2.7.4.6
   ATP + NDP <=> ADP + NTP  (cytosol)

7. ATP:CDP phosphotransferase (rxn00409_c0), EC 2.7.4.6
   ATP + CDP <=> ADP + CTP  (cytosol)

8. ATP:IDP phosphotransferase (rxn00515_c0), EC 2.7.4.6
   ATP + IDP <=> ADP + ITP  (cytosol)

9. ATP:(d)GMP phosphotransferase (rxn01509_c0), EC 2.7.4.12, 2.7.4.13, 2.7.4.9
   H+ + ATP + dGMP <=> ADP + dGDP  (cytosol)
   Genes: NC_004307_2_1208 or NC_004307_2_71

10. ATP:dGDP phosphotransferase (rxn01353_c0), EC 2.7.4.6
   ATP + dGDP <=> ADP + dGTP  (cytosol)

11. ATP:dUMP phosphotransferase (rxn01517_c0), EC 2.7.4.12, 2.7.4.13, 2.7.4.9
   H+ + ATP + dUMP <=> ADP + dUDP  (cytosol)
   Genes: NC_004307_2_1208

12. ATP:dUDP phosphotransferase (rxn01678_c0), EC 2.7.4.6
   ATP + dUDP <=> ADP + dUTP  (cytosol)

13. 5,10-Methylenetetrahydrofolate:dUMP C-methyltransferase (rxn01520_c0), EC 2.1.1.45
   5-10-Methylenetetrahydrofolate + dUMP => Dihydrofolate + dTMP  (cytosol)
   Genes: NC_004307_2_1685

14. ATP:dTMP phosphotransferase (rxn01513_c0), EC 2.7.4.12, 2.7.4.13, 2.7.4.9
   H+ + ATP + dTMP <=> ADP + dTDP  (cytosol)
   Genes: NC_004307_2_1208

15. ATP:dTDP phosphotransferase (rxn01512_c0), EC 2.7.4.6
   ATP + dTDP <=> ADP + TTP  (cytosol)

16. TMDSf (rxn11007_c0), EC 2.1.1.45
   5-10-Methylenetetrahydrofolate + dUMP + FMNH2 <=> H+ + FMN + Tetrahydrofolate + dTMP  (cytosol)
   Genes: NC_004307_2_1685

17. ATP:dIDP phosphotransferase (rxn02517_c0), EC 2.7.4.6
   ATP + dIDP <=> ADP + dITP  (cytosol)

18. ATP:deoxynucleoside-phosphate phosphotransferase (rxn06630_c0), EC 2.7.4.12, 2.7.4.13, 2.7.4.9
   ATP + Deoxynucleoside phosphate <=> ADP + Deoxynucleoside diphosphate  (cytosol)
   Genes: NC_004307_2_1208

19. ATP:dADP phosphotransferase (rxn00839_c0), EC 2.7.4.6
   ATP + dADP <=> ADP + dATP  (cytosol)

20. dCDP nucleotidohydrolase (rxn01221_c0), EC 3.6.1.9, 3.6.1.12, 3.6.1.65
   H2O + dCDP => 2 H+ + Phosphate + dCMP  (cytosol)
   Genes: NC_004307_2_1532

21. ATP:dCDP phosphotransferase (rxn01673_c0), EC 2.7.4.6
   ATP + dCDP <=> ADP + dCTP  (cytosol)

22. 2'-Deoxyadenosine 5'-diphosphate:oxidized-thioredoxin 2'-oxidoreductase (rxn05231_c0), EC 1.17.4.1
   ADP + trdrd => H2O + dADP + trdox  (cytosol)
   Genes: NC_004307_2_1375 and NC_004307_2_1377

23. 2'-Deoxyribonucleoside diphosphate:oxidized-thioredoxin 2'-oxidoreductase (rxn06641_c0), EC 1.17.4.1
   H2O + trdox + 2'-Deoxyribonucleoside diphosphate <=> trdrd + Ribonucleoside diphosphate  (cytosol)
   Genes: NC_004307_2_1375 and NC_004307_2_1377

24. 2'-Deoxyguanosine 5'-diphosphate:oxidized-thioredoxin 2'-oxidoreductase (rxn05233_c0), EC 1.17.4.1
   GDP + trdrd => H2O + dGDP + trdox  (cytosol)
   Genes: NC_004307_2_1375 and NC_004307_2_1377

25. 2'-Deoxyuridine 5'-diphosphate:oxidized-thioredoxin 2'-oxidoreductase (rxn06075_c0), EC 1.17.4.1
   UDP + trdrd => H2O + dUDP + trdox  (cytosol)
   Genes: NC_004307_2_1375 and NC_004307_2_1377

26. 2'-Deoxycytidine diphosphate:oxidized-thioredoxin 2'-oxidoreductase (rxn06076_c0), EC 1.17.4.1
   CDP + trdrd => H2O + dCDP + trdox  (cytosol)
   Genes: NC_004307_2_1375 and NC_004307_2_1377

Genes: NC_004307_2_1081, NC_004307_2_1064, NC_004307_2_1379, NC_004307_2_1208, NC_004307_2_1532, NC_004307_2_71, NC_004307_2_1685, NC_004307_2_1375, NC_004307_2_1377